# Cardiolipin Biosynthesis CL(a-15:0/16:0/16:0/i-21:0) (SMP0234897)

Organism: Homo sapiens
Category: Metabolite Pathway / Metabolic

## Description
Cardiolipin (CL) is an important component of the inner mitochondrial membrane where it constitutes about 20% of the total lipid composition. It is essential for the optimal function of numerous enzymes that are involved in mitochondrial energy metabolism (Wikipedia). Cardiolipin biosynthesis occurs mainly in the mitochondria, but there also exists an alternative synthesis route for CDP-diacylglycerol that takes place in the endoplasmic reticulum. This second route may supplement this pathway. All membrane-localized enzymes are coloured dark green in the image. First, dihydroxyacetone phosphate (or glycerone phosphate) from glycolysis is used by the cytosolic enzyme glycerol-3-phosphate dehydrogenase [NAD(+)] to synthesize sn-glycerol 3-phosphate. Second, the mitochondrial outer membrane enzyme glycerol-3-phosphate acyltransferase esterifies an acyl-group to the sn-1 position of sn-glycerol 3-phosphate to form 1-acyl-sn-glycerol 3-phosphate (lysophosphatidic acid or LPA). Third, the enzyme 1-acyl-sn-glycerol-3-phosphate acyltransferase converts LPA into phosphatidic acid (PA or 1,2-diacyl-sn-glycerol 3-phosphate) by esterifying an acyl-group to the sn-2 position of the glycerol backbone. PA is then transferred to the inner mitochondrial membrane to continue cardiolipin synthesis. Fourth, magnesium-dependent phosphatidate cytidylyltransferase catalyzes the conversion of PA into CDP-diacylglycerol. Fifth, CDP-diacylglycerol--glycerol-3-phosphate 3-phosphatidyltransferase synthesizes phosphatidylglycerophosphate (PGP). Sixth, phosphatidylglycerophosphatase and protein-tyrosine phosphatase dephosphorylates PGP to form phosphatidylglycerol (PG). Last, cardiolipin synthase catalyzes the synthesis of cardiolipin by transferring a phosphatidyl group from a second CDP-diacylglycerol to PG. It requires a divalent metal cation cofactor.

## Reactions among these elements
1. Dihydroxyacetone phosphate + NADH => Glycerol 3-phosphate + NAD; enzyme: Glycerol-3-phosphate dehydrogenase [NAD(+)], cytoplasmic (GPD1)

## Proteins
Glycerol-3-phosphate dehydrogenase [NAD(+)], cytoplasmic (GPD1, P21695); 1-Acyl-sn-glycerol-3-phosphate acyltransferase epsilon (AGPAT5, Q9NUQ2); Phosphatidate cytidylyltransferase 2 (CDS2, O95674); CDP-diacylglycerol--glycerol-3-phosphate 3-phosphatidyltransferase, mitochondrial (PGS1, Q32NB8); Phosphatidylglycerophosphatase and protein-tyrosine phosphatase 1 (PTPMT1, Q8WUK0); Cardiolipin synthase (CRLS1, Q9UJA2); Glycerol-3-phosphate acyltransferase

## Genes in the diagram
GPAM

## Metabolites
Anteisopentadecanoyl-CoA; Coenzyme A; Cytidine monophosphate; Cytidine triphosphate; Dihydroxyacetone phosphate; Glycerol 3-phosphate; Hydrogen Ion; NAD; NADH; PG(16:0/16:0); Phosphate; Pyrophosphate; Water

## References
PMID 16678169, PMID 21173190, PMID 22409430, PMID 18238778, PMID 24549054, PMID 7772607, PMID 14702039, PMID 17974005